One subsystem of gapfilled_cpd00008_c0 (C-CoMP-STC/GEM-mit1002), a genome-scale metabolic model of an organism or community that the file does not name: 7 reactions and 5 genes.
The model file names no subsystems; reactions are grouped by the subsystem or pathway that their identifiers have in BiGG, VMH, KEGG or MetaCyc, so a group may be only a fragment of its pathway.

- ATP + BIOT → PPi + Biotinyl-5-AMP in the cytosol. Biotin:CoA ligase (AMP-forming) (EC 6.2.1.11, 6.3.4.10, 6.3.4.11), encoded by 3423.
- Biotinyl-5-AMP + Apo-[carboxylase] ⇌ AMP + H+ + Holo-[carboxylase] in the cytosol. Biotinyl-5'-AMP:apo-[carboxylase] ligase (AMP-forming) (EC 6.3.4.10, 6.3.4.11, 6.3.4.15), encoded by 3423.
- L-Alanine + H+ + Pimeloyl-CoA → CoA + CO2 + 8-Amino-7-oxononanoate in the cytosol. 6-Carboxyhexanoyl-CoA:L-alanine C-carboxyhexanoyltransferase (decarboxylating) (EC 2.3.1.47), encoded by 1336.
- S-Adenosyl-L-methionine + 8-Amino-7-oxononanoate ⇌ 7-8-Diaminononanoate + S-Adenosyl-4-methylthio-2-oxobutanoate in the cytosol. S-Adenosyl-L-methionine:8-amino-7-oxononanoate aminotransferase (EC 2.6.1.62), encoded by 1334.
- ATP + CO2 + 7-8-Diaminononanoate → ADP + Phosphate + 3 H+ + Dethiobiotin in the cytosol. 7,8-Diaminononanoate:carbon-dioxide cyclo-ligase (EC 6.3.3.3), encoded by 1338.
- H2O + O-[S-(6-methoxycarbonylhexanoyl)pantetheine-4'-phosphoryl]-L-serine(1-) residue ⇌ Methanol + 7-Hydroxy-7-oxoheptanoyl-[acyl-carrier protein] in the cytosol. pimelyl-[acyl-carrier protein] methyl ester hydrolase (EC 3.1.1.85), encoded by 3895.
- L-Alanine + H+ + 7-Hydroxy-7-oxoheptanoyl-[acyl-carrier protein] → CO2 + 8-Amino-7-oxononanoate + ACP in the cytosol. RXN-11484 (EC 2.3.1.47), encoded by 1336.

Subsystem: Biotin metabolism